One subsystem of P. vulgatus H1 (complicatedZ/CGP), a genome-scale metabolic model of an organism or community that the file does not name: 58 reactions and 80 genes.
The model file names no subsystems; reactions are grouped by the subsystem or pathway that their identifiers have in BiGG, VMH, KEGG or MetaCyc, so a group may be only a fragment of its pathway.

- H+ [extracellular] + Fumarate [extracellular] ⇌ H+ [cytosol] + Fumarate [cytosol]. Transport of dicarboxylates, extracellular (EC 2.A.56.-.-), encoded by LICJLMOO_01820.
- 2 H+ [cytosol] + H2 [cytosol] + Ubiquinone-8 [cytosol] → 2 H+ [extracellular] + Ubiquinol-8 [cytosol]. hydrogenase (ubiquinone-8: 2 protons) (periplasm) (EC 1.18.99.1), encoded by LICJLMOO_01825.
- Succinate [extracellular] + H+ [extracellular] ⇌ Succinate [cytosol] + H+ [cytosol]. Transport of succinate, extracellular (EC 2.A.56.-.-), encoded by LICJLMOO_01820.
- H2O [cytosol] + ATP [cytosol] + Pb [cytosol] → ADP [cytosol] + Phosphate [cytosol] + H+ [cytosol] + Pb [extracellular]. Lead (Pb+2) ABC transporter, encoded by LICJLMOO_00509.
- PPi [cytosol] + H+ [cytosol] → PPi [extracellular] + H+ [extracellular]. phosphate ABC transporter permease protein, encoded by LICJLMOO_01463 or LICJLMOO_02561.
- H2O [cytosol] + ATP [cytosol] + Cd2+ [cytosol] → ADP [cytosol] + Phosphate [cytosol] + H+ [cytosol] + Cd2+ [extracellular]. Cadmium-translocating P-type ATPase (EC 3.6.3.3, 3.6.3.46, 3.A.3.-.-), encoded by LICJLMOO_00509.
- H2O [cytosol] + ATP [cytosol] + Cbl [extracellular] → ADP [cytosol] + Phosphate [cytosol] + H+ [cytosol] + Cbl [cytosol]. Cob(1)alamin transport via ABC system (periplasm) (EC 3.6.3.33), encoded by LICJLMOO_02750 or LICJLMOO_02738 or LICJLMOO_03335 or LICJLMOO_03333 or LICJLMOO_02740 or LICJLMOO_03337 or LICJLMOO_02739 or LICJLMOO_03336.
- L-Glutamate [extracellular] + Na+ [extracellular] ⇌ L-Glutamate [cytosol] + Na+ [cytosol]. Na+/glutamate symport, encoded by LICJLMOO_01658.
- H+ [extracellular] + chromate [cytosol] ⇌ H+ [cytosol] + chromate [extracellular]. chromate transport out via proton antiport (EC 2.A.51.-.-), encoded by LICJLMOO_01128 or LICJLMOO_01127.
- NH3 [extracellular] ⇌ NH3 [cytosol]. Ammonia transport via diffusion, encoded by LICJLMOO_02341.
- H+ [extracellular] + Xanthosine [extracellular] ⇌ H+ [cytosol] + Xanthosine [cytosol]. Xanthosine transport via proton symport, encoded by LICJLMOO_02171.
- H+ [extracellular] + K+ [extracellular] ⇌ H+ [cytosol] + K+ [cytosol]. potassium irreversible transport via proton symporter (EC 2.A.37.-.-), encoded by LICJLMOO_03387 or LICJLMOO_03082 or LICJLMOO_03388.
- H2O [cytosol] + ATP [cytosol] + Phosphate [extracellular] → ADP [cytosol] + 2 Phosphate [cytosol] + H+ [cytosol]. phosphate-transporting ATPase (EC 3.6.3.27, 3.A.1.7.-, 7.3.2.1), encoded by LICJLMOO_01297 or LICJLMOO_01944 or LICJLMOO_01055 or LICJLMOO_02167 or LICJLMOO_02277 or LICJLMOO_02279 or LICJLMOO_02278 or LICJLMOO_02276.
- 0.5 O2 [cytosol] + 2.5 H+ [cytosol] + Ubiquinol-8 [cytosol] → H2O [cytosol] + 2.5 H+ [extracellular] + Ubiquinone-8 [cytosol]. cytochrome oxidase bo3 (ubiquinol-8: 2.5 protons), encoded by (LICJLMOO_01824 and LICJLMOO_01825) or LICJLMOO_02113.
- H2O [cytosol] + ATP [cytosol] + Zn2+ [extracellular] → ADP [cytosol] + Phosphate [cytosol] + Zn2+ [cytosol] + H+ [cytosol]. zinc transport via ABC system (EC 3.A.1.15.-, 7.2.2.s), encoded by LICJLMOO_02651 or LICJLMOO_02650 or LICJLMOO_00972.
- Phosphoenolpyruvate [cytosol] + Dulcose [extracellular] ⇌ Pyruvate [cytosol] + Galactitol 1-phosphate [cytosol]. Galactitol transport via PEP:Pyr PTS, encoded by LICJLMOO_01439.
- H2O [cytosol] + ATP [cytosol] + Spermidine [extracellular] → ADP [cytosol] + Phosphate [cytosol] + H+ [cytosol] + Spermidine [cytosol]. spermidine transport via ABC system (EC 3.6.3.31), encoded by LICJLMOO_03656 or LICJLMOO_03657 or LICJLMOO_03658 or LICJLMOO_03655.
- H+ [extracellular] + Xylose [extracellular] ⇌ H+ [cytosol] + Xylose [cytosol]. D-xylose transport in via proton symport, encoded by LICJLMOO_00146.
- H2O [cytosol] + ATP [cytosol] + Butyro-betaine [extracellular] → ADP [cytosol] + Phosphate [cytosol] + H+ [cytosol] + Butyro-betaine [cytosol]. Butyro-betaine ABC transport, encoded by LICJLMOO_02827 and LICJLMOO_02828 and LICJLMOO_02826.
- H2O [cytosol] + ATP [cytosol] + Putrescine [extracellular] → ADP [cytosol] + Phosphate [cytosol] + H+ [cytosol] + Putrescine [cytosol]. putrescine transport via ABC system (EC 3.6.3.31), encoded by LICJLMOO_03656 or LICJLMOO_03657 or LICJLMOO_03658 or LICJLMOO_03655.
- H+ [extracellular] + Glucuronate [extracellular] ⇌ H+ [cytosol] + Glucuronate [cytosol]. D-glucuronate transport via proton symport, reversible (EC 2.A.1.14.-), encoded by LICJLMOO_01437.
- H+ [extracellular] + XAN [extracellular] ⇌ H+ [cytosol] + XAN [cytosol]. Xanthine ion-coupled transport (EC 2.A.40.-.-), encoded by LICJLMOO_01672.
- NADH [cytosol] + 4.5 H+ [cytosol] + Ubiquinone-8 [cytosol] ⇌ NAD [cytosol] + 3.5 H+ [extracellular] + Ubiquinol-8 [cytosol]. NADH dehydrogenase (ubiquinone-8 & 3.5 protons) (EC 1.6.5.3), encoded by LICJLMOO_03383 and LICJLMOO_03377 and LICJLMOO_03385 and LICJLMOO_03382 and LICJLMOO_03383 and LICJLMOO_03384 and LICJLMOO_03380 and LICJLMOO_03379 and LICJLMOO_03376 and LICJLMOO_03381 and LICJLMOO_03378.
- H+ [extracellular] + D-Galacturonate [extracellular] ⇌ H+ [cytosol] + D-Galacturonate [cytosol]. D-galacturonate transport via proton symport, reversible (EC 2.A.1.14.-), encoded by LICJLMOO_01437.
- H+ [extracellular] + Galactose [extracellular] ⇌ H+ [cytosol] + Galactose [cytosol]. D-galactose transport in via proton symport, encoded by LICJLMOO_01749.
- H2O [cytosol] + ATP [cytosol] + K+ [extracellular] → ADP [cytosol] + Phosphate [cytosol] + H+ [cytosol] + K+ [cytosol]. K(+)-importing ATPase (EC 3.6.3.10, 3.6.3.12, 7.2.2.d), encoded by LICJLMOO_02822 or LICJLMOO_02821 or LICJLMOO_02823.
- Fe2+ [cytosol] ⇌ Fe2+ [extracellular]. iron (II) transport via diffusion (extracellular to periplasm), encoded by LICJLMOO_01845.
- H+ [extracellular] + L-Lactate [extracellular] ⇌ H+ [cytosol] + L-Lactate [cytosol]. L-lactate reversible transport via proton symport, encoded by LICJLMOO_02556.
- H2O [cytosol] + ATP [cytosol] + BET [extracellular] → ADP [cytosol] + Phosphate [cytosol] + H+ [cytosol] + BET [cytosol]. Glycine betaine transport via ABC system (EC 3.A.1.12.-), encoded by LICJLMOO_02826 or (LICJLMOO_02827 and LICJLMOO_02828 and LICJLMOO_02826).
- Phosphate [cytosol] + H+ [cytosol] → Phosphate [extracellular] + H+ [extracellular]. Inorganic phosphate transporter (EC 2.A.20.-.-), encoded by LICJLMOO_01463 or LICJLMOO_02561.
- H+ [cytosol] + Na+ [extracellular] ⇌ H+ [extracellular] + Na+ [cytosol]. Proton sodium antiport, encoded by (LICJLMOO_02782 and (LICJLMOO_01768 or LICJLMOO_03010 or LICJLMOO_02918)) or LICJLMOO_01768 or LICJLMOO_03010 or LICJLMOO_02918.
- Mn2+ [extracellular] + H+ [extracellular] → Mn2+ [cytosol] + H+ [cytosol]. manganese transport in via proton symport (EC 2.A.55.-.-), encoded by LICJLMOO_01767.
- Co2+ [cytosol] ⇌ Co2+ [extracellular]. cobalt (Co+2) transport via diffusion (extracellular to periplasm), encoded by LICJLMOO_02871 or LICJLMOO_02566.
- H2O [cytosol] + ATP [cytosol] + ARSENOBETAINE [extracellular] → ADP [cytosol] + Phosphate [cytosol] + H+ [cytosol] + ARSENOBETAINE [cytosol]. arsenobetaine transport in via ABC system, encoded by LICJLMOO_02827 and LICJLMOO_02828 and LICJLMOO_02826.
- H2O [cytosol] + ATP [cytosol] + Hg2+ [cytosol] → ADP [cytosol] + Phosphate [cytosol] + H+ [cytosol] + Hg2+ [extracellular]. Mercury (Hg+2) ABC transporter (periplasm), encoded by LICJLMOO_00509.
- H+ [extracellular] + D-Malate [extracellular] ⇌ H+ [cytosol] + D-Malate [cytosol]. D-malate transport in via proton symport, encoded by LICJLMOO_01820.
- Phosphate [extracellular] + 3 Na+ [extracellular] ⇌ Phosphate [cytosol] + 3 Na+ [cytosol]. phosphate transport in/out via three Na+ symporter (EC 2.A.58.-.-), encoded by LICJLMOO_00754 or LICJLMOO_00755.
- 0.5 O2 [cytosol] + 2 H+ [cytosol] + Menaquinol 8 [cytosol] → H2O [cytosol] + 2 H+ [extracellular] + Menaquinone 8 [cytosol]. cytochrome oxidase bd (menaquinol-8: 2 protons) (periplasm), encoded by LICJLMOO_01825 or LICJLMOO_02113 or LICJLMOO_01824.
- H2O [cytosol] + ATP [cytosol] + crotonobetaine [extracellular] → ADP [cytosol] + Phosphate [cytosol] + H+ [cytosol] + crotonobetaine [cytosol]. Crotono-betaine ABC transport, encoded by LICJLMOO_02827 and LICJLMOO_02828 and LICJLMOO_02826.
- H+ [extracellular] + L-Fucose [extracellular] ⇌ H+ [cytosol] + L-Fucose [cytosol]. L-fucose transport via proton symport, encoded by LICJLMOO_00691 or LICJLMOO_03027.
- Sulfate [extracellular] + H+ [extracellular] ⇌ Sulfate [cytosol] + H+ [cytosol]. sulfate transport in via proton symport (EC 2.A.53.-.-), encoded by LICJLMOO_03320.
- H2O [cytosol] + ATP [cytosol] + Vitamin B12 [extracellular] → ADP [cytosol] + Phosphate [cytosol] + H+ [cytosol] + Vitamin B12 [cytosol]. Vitamin ABC transport, encoded by LICJLMOO_02750 or LICJLMOO_02738 or LICJLMOO_03335 or LICJLMOO_02740 or LICJLMOO_03337 or LICJLMOO_02739 or LICJLMOO_03336.
- K+ [extracellular] ⇌ K+ [cytosol]. Potassium uptake (EC 1.A.1.-.-), encoded by LICJLMOO_01081 or LICJLMOO_03900.
- H+ [extracellular] + L-Rhamnose [extracellular] ⇌ H+ [cytosol] + L-Rhamnose [cytosol]. L-rhamnose transport via proton symport, encoded by LICJLMOO_00359.
- L-Lysine [cytosol] + H+ [extracellular] ⇌ L-Lysine [extracellular] + H+ [cytosol]. L-lysine transport out via proton antiport reversible, encoded by LICJLMOO_01124.
- H2O [cytosol] + ATP [cytosol] + Calomide [extracellular] → ADP [cytosol] + Phosphate [cytosol] + H+ [cytosol] + Calomide [cytosol]. Adenosylcobalamin transport via ABC system (periplasm) (EC 3.6.3.33), encoded by LICJLMOO_02739 or LICJLMOO_03336 or LICJLMOO_02750 or LICJLMOO_02738 or LICJLMOO_03335 or LICJLMOO_02740 or LICJLMOO_03337.
- Formate [cytosol] + Oxalate [extracellular] ⇌ Formate [extracellular] + Oxalate [cytosol]. TRANS-RXN-213.ce, encoded by LICJLMOO_03221.
- H2O [cytosol] → H2O [extracellular]. H2Ot5, no gene assigned.
- H2O [cytosol] + ATP [cytosol] + fe3 [extracellular] → ADP [cytosol] + Phosphate [cytosol] + H+ [cytosol] + fe3 [cytosol]. ATP phosphohydrolase (ferric-ion-transporting) (EC 3.6.3.30, 7.2.2.e), no gene assigned.
- O2 [extracellular] ⇌ O2 [cytosol]. O2 transport via diffusion, no gene assigned.
- Methanol [extracellular] ⇌ Methanol [cytosol]. Methanol diffusion, no gene assigned.
- CO2 [extracellular] ⇌ CO2 [cytosol]. CO2 transporter via diffusion, no gene assigned.
- H2O [cytosol] + ATP [cytosol] + Cu2+ [extracellular] → ADP [cytosol] + Phosphate [cytosol] + Cu2+ [cytosol] + H+ [cytosol]. Copper transport via ABC system, encoded by LICJLMOO_00509.
- H2O [cytosol] + ATP [cytosol] + Cu2+ [cytosol] → ADP [cytosol] + Phosphate [cytosol] + Cu2+ [extracellular] + H+ [cytosol]. Copper-transporting ATPase (EC 3.6.3.-, 3.6.3.4, 3.A.3.-.-), encoded by LICJLMOO_00509.
- Cl- [cytosol] ⇌ Cl- [extracellular]. chloride (Cl-1) transport via diffusion (extracellular to periplasm), encoded by LICJLMOO_01101 or LICJLMOO_01101.
- H+ [cytosol] + 2 Cl- [extracellular] ⇌ H+ [extracellular] + 2 Cl- [cytosol]. Chloride/proton antiport, encoded by LICJLMOO_01217.
- Mg [cytosol] ⇌ Mg [extracellular]. magnesium transport in/out via permease (no H+) (EC 1.A.35.-.-), encoded by LICJLMOO_02871 or LICJLMOO_02566.
- H2O [cytosol] + ATP [cytosol] + Mg [extracellular] → ADP [cytosol] + Phosphate [cytosol] + H+ [cytosol] + Mg [cytosol]. Mg2+-importing ATPase (EC 3.6.3.2, 7.2.2.m), no gene assigned.

Genes: LICJLMOO_01820, LICJLMOO_01825, LICJLMOO_00509, LICJLMOO_01463, LICJLMOO_02561, LICJLMOO_02750, LICJLMOO_02738, LICJLMOO_03335, LICJLMOO_03333, LICJLMOO_02740, LICJLMOO_03337, LICJLMOO_02739, LICJLMOO_03336, LICJLMOO_01658, LICJLMOO_01128, LICJLMOO_01127, LICJLMOO_02341, LICJLMOO_02171, LICJLMOO_03387, LICJLMOO_03082, LICJLMOO_03388, LICJLMOO_01297, LICJLMOO_01944, LICJLMOO_01055, LICJLMOO_02167, LICJLMOO_02277, LICJLMOO_02279, LICJLMOO_02278, LICJLMOO_02276, LICJLMOO_01824, LICJLMOO_02113, LICJLMOO_02651, LICJLMOO_02650, LICJLMOO_00972, LICJLMOO_01439, LICJLMOO_03656, LICJLMOO_03657, LICJLMOO_03658, LICJLMOO_03655, LICJLMOO_00146, LICJLMOO_02827, LICJLMOO_02828, LICJLMOO_02826, LICJLMOO_01437, LICJLMOO_01672, LICJLMOO_03383, LICJLMOO_03377, LICJLMOO_03385, LICJLMOO_03382, LICJLMOO_03384, LICJLMOO_03380, LICJLMOO_03379, LICJLMOO_03376, LICJLMOO_03381, LICJLMOO_03378, LICJLMOO_01749, LICJLMOO_02822, LICJLMOO_02821, LICJLMOO_02823, LICJLMOO_01845, LICJLMOO_02556, LICJLMOO_02782, LICJLMOO_01768, LICJLMOO_03010, LICJLMOO_02918, LICJLMOO_01767, LICJLMOO_02871, LICJLMOO_02566, LICJLMOO_01101, LICJLMOO_00754, LICJLMOO_00755, LICJLMOO_00691, LICJLMOO_03027, LICJLMOO_03320, LICJLMOO_01081, LICJLMOO_03900, LICJLMOO_00359, LICJLMOO_01124, LICJLMOO_01217, LICJLMOO_03221

Subsystem: Transport